Biosynthesis of siderophore group nonribosomal peptides in Acinetobacter baumannii MDR-TJ
Subsystem of Path2Models BMID000000142513, a genome-scale metabolic model of Acinetobacter baumannii MDR-TJ. It holds 3 reactions and 3 genes.
The model assigns no subsystems; reactions are grouped by the KEGG pathway of their KEGG reaction, so a group may be only a fragment of its pathway. Arrows are two-way because the pipeline did not curate directions.

1. chorismate hydroxymutase (MNXR3070_i), EC 5.4.4.2, 5.4.99.6
   chorismate(2-) <=> isochorismate(2-)  (intracellular)
   Genes: ABTJ_01143

2. Isochorismate pyruvate-hydrolase (MNXR3071_i), EC 3.3.2.1
   H2O + isochorismate(2-) <=> 2,3-dihydroxy-2,3-dihydrobenzoate + pyruvate  (intracellular)
   Genes: ABTJ_01136

3. 2,3-dihydro-2,3-dihydroxybenzoate:NAD+ oxidoreductase (MNXR1542_i), EC 1.3.1.28
   H(+) + NADH(2-) + 2,3-dihydroxybenzoate <=> 2,3-dihydroxy-2,3-dihydrobenzoate + NAD(+)  (intracellular)
   Genes: ABTJ_01916